292800.0 (lanl/friendlyNets): Reactions with no subsystem (part 2 of 2)
Organism: Flavonifractor plautii
165 reactions and 152 genes.

79. 14-methyl-3-oxo-pentadecanoyl-ACP:NADP+ oxidoreductase (rxn05430_c0), EC 1.1.1.0
   14-methyl-3-oxo-pentadecanoyl-ACP + NADPH + H+ <-> 14-methyl-3-hydroxy-pentadecanoyl-ACP + NADP  (cytosol)
   Genes: UQT49601.1 or UQT48630.1

80. stearoyl-UDP-glucosyltransferase (monoglucosyl) (rxn10282_c0)
   1,2-Diacyl-sn-glycerol dioctadecanoyl + UDP-glucose <-> Monoglucosyl-1,2 distearoylglycerol + UDP  (cytosol)
   Genes: UQT50441.1 or UQT50685.1 or UQT50684.1

81. stearoyl-UDP-glucosyltransferase (diglucosyl) (rxn10273_c0)
   UDP-glucose + Monoglucosyl-1,2 distearoylglycerol <-> Diglucosyl-1,2 distearoylglycerol + UDP  (cytosol)
   Genes: UQT50441.1 or UQT50685.1 or UQT50684.1

82. stearoyl-lipoteichoic acid synthesis (n=24), linked, unsubstituted (rxn10291_c0), EC 2.7.8.12
   24 CDPglycerol + Diglucosyl-1,2 distearoylglycerol -> 24 CMP + 24 H+ + Stearoyllipoteichoic acid (n=24), linked, unsubstituted  (cytosol)

83. stearoyl-lipoteichoic acid synthesis (n=24), linked, N-acetylglucosamine substituted (rxn10309_c0), EC 2.7.8.-
   Stearoyllipoteichoic acid (n=24), linked, unsubstituted + 24 UDP-N-acetylglucosamine <-> Stearoyllipoteichoic acid (n=24), linked, N-acetyl-D-glucosamine + 24 UDP  (cytosol)
   Genes: UQT47421.1

84. stearoyl-lipoteichoic acid synthesis (n=24), linked, glucose substituted (rxn10300_c0), EC 2.4.1.52
   24 UDP-glucose + Stearoyllipoteichoic acid (n=24), linked, unsubstituted -> 24 UDP + Stearoyllipoteichoic acid (n=24), linked, glucose substituted  (cytosol)

85. 6-methyl-3-oxo-octanoyl-ACP:NADP+ oxidoreductase (rxn05364_c0), EC 1.1.1.0
   6-methyl-3-oxo-octanoyl-ACP + NADPH + H+ <-> 6-methyl-3-hydroxy-octanoyl-ACP + NADP  (cytosol)
   Genes: UQT49601.1 or UQT48630.1

86. aldehyde dehydrogenase (glyoxylate, NAD) (rxn05734_c0)
   Glyoxalate + H2O + NAD <-> Oxalate + NADH + 2 H+  (cytosol)
   Genes: UQT48349.1 or UQT48348.1

87. 1-tetradec-7-enoyl-sn-glycerol 3-phosphate O-acyltransferase (n-C14:1) (rxn08085_c0), EC 2.3.1.51
   Tetradecenoyl-ACP + 1-tetradec-7-enoyl-sn-glycerol 3-phosphate + H+ -> ACP + 1,2-ditetradec-7-enoyl-sn-glycerol 3-phosphate  (cytosol)
   Genes: UQT47668.1

88. CDP-diacylglycerol synthetase (n-C14:1) (rxn08308_c0), EC 2.7.7.41
   1,2-ditetradec-7-enoyl-sn-glycerol 3-phosphate + CTP -> CDP-1,2-ditetradec-7-enoylglycerol + PPi + H+  (cytosol)
   Genes: UQT47712.1

89. Phosphatidylglycerol synthase (n-C14:1) (rxn09110_c0), EC 2.7.8.5
   Glycerol-3-phosphate + CDP-1,2-ditetradec-7-enoylglycerol <-> Phosphatidylglycerophosphate ditetradec-7-enoyl + CMP  (cytosol)
   Genes: UQT47809.1 or UQT47060.1

90. N-Acetyl-D-glucosamine(anhydrous)N-Acetylmuramyl-tripeptide amidase (rxn08073_c0)
   N-Acetyl-D-glucosamine(anhydrous)N-Acetylmuramyl-tripeptide + H2O <-> L-alanine-D-glutamate-meso-2,6-diaminoheptanedioate + N-Acetyl-D-glucosamine(anhydrous)N-Acetylmuramic acid  (cytosol)
   Genes: UQT47272.1 or UQT50749.1 or UQT48624.1 or UQT48598.1 or UQT47271.1 or UQT50759.1 or UQT47376.1

91. anhydrous-N-Acetylmuramyl-tripeptide amidase (rxn08123_c0)
   1,6-anhydrous-N-Acetylmuramyl-tripeptide + H2O <-> 1,6-anhydrous-N-Acetylmuramate + L-alanine-D-glutamate-meso-2,6-diaminoheptanedioate  (cytosol)
   Genes: UQT47272.1 or UQT50749.1 or UQT48624.1 or UQT48598.1 or UQT47271.1 or UQT50759.1 or UQT47376.1

92. anhydrous-N-Acetylmuramyl-tetrapeptide amidase (rxn08124_c0)
   1,6-anhydrous-N-Acetylmuramyl-tetrapeptide + H2O <-> L-alanine-D-glutamate-meso-2,6-diaminoheptanedioate-D-alanine + 1,6-anhydrous-N-Acetylmuramate  (cytosol)
   Genes: UQT47272.1 or UQT50749.1 or UQT48624.1 or UQT48598.1 or UQT47271.1 or UQT50759.1 or UQT47376.1

93. N-Acetyl-D-glucosamine(anhydrous)N-Acetylmuramyl-tetrapeptide amidase (rxn08076_c0)
   N-Acetyl-D-glucosamine(anhydrous)N-Acetylmuramyl-tetrapeptide + H2O <-> L-alanine-D-glutamate-meso-2,6-diaminoheptanedioate-D-alanine + N-Acetyl-D-glucosamine(anhydrous)N-Acetylmuramic acid  (cytosol)
   Genes: UQT47272.1 or UQT50749.1 or UQT48624.1 or UQT48598.1 or UQT47271.1 or UQT50759.1 or UQT47376.1

94. 12-methyl-3-oxo-tetra-decanoyl-ACP:NADP+ oxidoreductase (rxn05376_c0), EC 1.1.1.0
   12-methyl-3-oxo-tetra-decanoyl-ACP + NADPH + H+ <-> 12-methyl-3-hydroxy-tetra-decanoyl-ACP + NADP  (cytosol)
   Genes: UQT49601.1 or UQT48630.1

95. anteisoheptadecanoyl-1-acylglycerol-3-phosphate O-acyltransferase (rxn10215_c0), EC 2.3.1.51
   fa12coa + 1-anteisoheptadecanoyl-sn-glycerol 3-phosphate -> 1,2-dianteisoheptadecanoyl-sn-glycerol 3-phosphate + CoA + H+  (cytosol)
   Genes: UQT47668.1

96. anteisoheptadecanoyl-phosphatidate cytidylyltransferase (rxn10221_c0), EC 2.7.7.41
   CTP + 1,2-dianteisoheptadecanoyl-sn-glycerol 3-phosphate -> CDP-1,2-dianteisoheptadecanoylglycerol + PPi + H+  (cytosol)
   Genes: UQT47712.1

97. anteisoheptadecanoyl-CDPdiacylglycerol:sn-glycerol-3-phosphate 3-phosphatidyltransferase (rxn10260_c0), EC 2.7.8.5
   Glycerol-3-phosphate + CDP-1,2-dianteisoheptadecanoylglycerol <-> Dianteisoheptadecanoylphosphatidylglycerophosphate + CMP  (cytosol)
   Genes: UQT47809.1 or UQT47060.1

98. 14-methyl-3-oxo-hexa-decanoyl-ACP:NADP+ oxidoreductase (rxn05380_c0), EC 1.1.1.0
   14-methyl-3-oxo-hexa-decanoyl-ACP + NADPH + H+ <-> 14-methyl-3-hydroxy-hexa-decanoyl-ACP + NADP  (cytosol)
   Genes: UQT49601.1 or UQT48630.1

99. 1-Deoxy-D-xylulose kinase (rxn08380_c0), EC 2.7.1.-
   1-Deoxy-D-xylulose + ATP -> ADP + H+ + 1-deoxy-D-xylulose5-phosphate  (cytosol)
   Genes: UQT48098.1 or UQT50631.1

100. 11-methyl-3-oxo-dodecanoyl-ACP:NADP+ oxidoreductase (rxn05397_c0), EC 1.1.1.0
   11-methyl-3-oxo-dodecanoyl-ACP + NADPH + H+ <-> 11-methyl-3-hydroxy-dodecanoyl-ACP + NADP  (cytosol)
   Genes: UQT49601.1 or UQT48630.1

101. 15-methyl-3-oxo-hexa-decanoyl-ACP:NADP+ oxidoreductase (rxn05405_c0), EC 1.1.1.0
   15-methyl-3-oxo-hexa-decanoyl-ACP + NADPH + H+ <-> 15-methyl-3-hydroxy-hexa-decanoyl-ACP + NADP  (cytosol)
   Genes: UQT49601.1 or UQT48630.1

102. isoheptadecanoyl-UDP-glucosyltransferase (monoglucosyl) (rxn10283_c0)
   1,2-Diisoheptadecanoyl-sn-glycerol + UDP-glucose <-> Monoglucosyl-1,2 diisoheptadecanoylglycerol + UDP  (cytosol)
   Genes: UQT50441.1 or UQT50685.1 or UQT50684.1

103. isoheptadecanoyl-UDP-glucosyltransferase (diglucosyl) (rxn10274_c0)
   UDP-glucose + Monoglucosyl-1,2 diisoheptadecanoylglycerol <-> Diglucosyl-1,2 diisoheptadecanoylglycerol + UDP  (cytosol)
   Genes: UQT50441.1 or UQT50685.1 or UQT50684.1

104. 1-octadec-7-enoyl-sn-glycerol 3-phosphate O-acyltransferase (n-C18:1) (rxn08089_c0), EC 2.3.1.51
   Octadecenoyl-ACP + 1-octadec-11-enoyl-sn-glycerol 3-phosphate + H+ -> 1,2-dioctadec-11-enoyl-sn-glycerol 3-phosphate + ACP  (cytosol)
   Genes: UQT47668.1

105. CDP-diacylglycerol synthetase (n-C18:1) (rxn08312_c0), EC 2.7.7.41
   CTP + 1,2-dioctadec-11-enoyl-sn-glycerol 3-phosphate -> PPi + H+ + CDP-1,2-dioctadec-11-enoylglycerol  (cytosol)
   Genes: UQT47712.1

106. Phosphatidylglycerol synthase (n-C18:1) (rxn09114_c0), EC 2.7.8.5
   CDP-1,2-dioctadec-11-enoylglycerol + Glycerol-3-phosphate <-> Phosphatidylglycerophosphate dioctadec-11-enoyl + CMP  (cytosol)
   Genes: UQT47809.1 or UQT47060.1

107. isopentadecanoyl-lipoteichoic acid synthesis (n=24), linked, N-acetylglucosamine substituted (rxn10313_c0), EC 2.7.8.-
   Isopentadecanoyllipoteichoic acid (n=24), linked, unsubstituted + 24 UDP-N-acetylglucosamine <-> Isopentadecanoyllipoteichoic acid (n=24), linked, N-acetyl-D-glucosamine + 24 UDP  (cytosol)
   Genes: UQT47421.1

108. isohexadecanoyl-1-acylglycerol-3-phosphate O-acyltransferase (rxn10219_c0), EC 2.3.1.51
   fa6coa + 1-isohexadecanoyl-sn-glycerol 3-phosphate -> CoA + H+ + 1,2-diisohexadecanoyl-sn-glycerol 3-phosphate  (cytosol)
   Genes: UQT47668.1

109. isohexadecanoyl-phosphatidate cytidylyltransferase (rxn10225_c0), EC 2.7.7.41
   CTP + 1,2-diisohexadecanoyl-sn-glycerol 3-phosphate -> CDP-1,2-diisohexadecanoylglycerol + PPi + H+  (cytosol)
   Genes: UQT47712.1

110. isohexadecanoyl-CDPdiacylglycerol:sn-glycerol-3-phosphate 3-phosphatidyltransferase (rxn10264_c0), EC 2.7.8.5
   Glycerol-3-phosphate + CDP-1,2-diisohexadecanoylglycerol <-> Diisohexadecanoylphosphatidylglycerophosphate + CMP  (cytosol)
   Genes: UQT47809.1 or UQT47060.1

111. L-Lactate dehydrogenase (menaquinone) (rxn08793_c0), EC 1.1.2.3
   Menaquinone 8 + L-Lactate -> Menaquinol 8 + Pyruvate  (cytosol)
   Genes: UQT47141.1

112. 9-methyl-3-oxo-decanoyl-ACP:NADP+ oxidoreductase (rxn05393_c0), EC 1.1.1.0
   9-methyl-3-oxo-decanoyl-ACP + NADPH + H+ <-> 9-methyl-3-hydroxy-decanoyl-ACP + NADP  (cytosol)
   Genes: UQT49601.1 or UQT48630.1

113. D-mannose-6-phosphate aldose-ketose-isomerase (rxn00559_c0), EC 5.3.1.8
   D-mannose-6-phosphate <-> D-fructose-6-phosphate  (cytosol)
   Genes: UQT47968.1

114. D-glucose-6-phosphate aldose-ketose-isomerase (rxn00558_c0), EC 5.3.1.9
   D-glucose-6-phosphate <-> D-fructose-6-phosphate  (cytosol)
   Genes: UQT48769.1 or UQT50872.1 or UQT50835.1

115. 1-octadecanoyl-sn-glycerol 3-phosphate O-acyltransferase (n-C18:0) (rxn08088_c0), EC 2.3.1.51
   Octadecanoyl-ACP + 2 H+ + 1-octadecanoyl-sn-glycerol 3-phosphate -> ACP + 1,2-dioctadecanoyl-sn-glycerol 3-phosphate  (cytosol)
   Genes: UQT47668.1

116. 1-hexadec-7-enoyl-sn-glycerol 3-phosphate O-acyltransferase (n-C16:1) (rxn08087_c0), EC 2.3.1.51
   Hexadecenoyl-ACP + 1-hexadec-9-enoyl-sn-glycerol 3-phosphate + H+ -> ACP + 1,2-dihexadec-9-enoyl-sn-glycerol 3-phosphate  (cytosol)
   Genes: UQT47668.1

117. CDP-diacylglycerol synthetase (n-C16:1) (rxn08310_c0), EC 2.7.7.41
   1,2-dihexadec-9-enoyl-sn-glycerol 3-phosphate + CTP -> CDP-1,2-dihexadec-9-enoylglycerol + PPi + H+  (cytosol)
   Genes: UQT47712.1

118. Phosphatidylglycerol synthase (n-C16:1) (rxn09112_c0), EC 2.7.8.5
   Glycerol-3-phosphate + CDP-1,2-dihexadec-9-enoylglycerol <-> Phosphatidylglycerophosphate dihexadec-9-enoyl + CMP  (cytosol)
   Genes: UQT47809.1 or UQT47060.1

119. anteisopentadecanoyl-1-acylglycerol-3-phosphate O-acyltransferase (rxn10218_c0), EC 2.3.1.51
   fa4coa + 1-anteisopentadecanoyl-sn-glycerol 3-phosphate -> CoA + H+ + 1,2-dianteisopentadecanoyl-sn-glycerol 3-phosphate  (cytosol)
   Genes: UQT47668.1

120. anteisopentadecanoyl-phosphatidate cytidylyltransferase (rxn10224_c0), EC 2.7.7.41
   1,2-dianteisopentadecanoyl-sn-glycerol 3-phosphate + CTP -> PPi + H+ + CDP-1,2-dianteisopentadecanoylglycerol  (cytosol)
   Genes: UQT47712.1

121. anteisopentadecanoyl-CDPdiacylglycerol:sn-glycerol-3-phosphate 3-phosphatidyltransferase (rxn10263_c0), EC 2.7.8.5
   CDP-1,2-dianteisopentadecanoylglycerol + Glycerol-3-phosphate <-> Dianteisopentadecanoylphosphatidylglycerophosphate + CMP  (cytosol)
   Genes: UQT47809.1 or UQT47060.1

122. peptide-methionine:thioredoxin-disulfide S-oxidoreductase (rxn07438_c0), EC 1.8.4.12
   Peptide-L-methionine + H2O + trdox <-> Peptide-L-methionine (R)-S-oxide + trdrd  (cytosol)
   Genes: UQT49361.1

123. Glycerone phosphate phosphohydrolase (alkaline optimum) (rxn00743_c0), EC 3.1.3.1, 3.1.3.2
   H2O + Glycerone-phosphate -> Phosphate + Glycerone  (cytosol)
   Genes: UQT49809.1 or UQT46731.1 or UQT46732.1

124. isohexadecanoyl-UDP-glucosyltransferase (monoglucosyl) (rxn10288_c0)
   1,2-Diisohexadecanoyl-sn-glycerol + UDP-glucose <-> UDP + Monoglucosyl-1,2 diisohexadecanoylglycerol  (cytosol)
   Genes: UQT50441.1 or UQT50685.1 or UQT50684.1

125. isohexadecanoyl-UDP-glucosyltransferase (diglucosyl) (rxn10279_c0)
   Monoglucosyl-1,2 diisohexadecanoylglycerol + UDP-glucose <-> Diglucosyl-1,2 diisohexadecanoylglycerol + UDP  (cytosol)
   Genes: UQT50441.1 or UQT50685.1 or UQT50684.1

126. palmitoyl-UDP-glucosyltransferase (monoglucosyl) (rxn10280_c0)
   1,2-Diacyl-sn-glycerol dihexadecanoyl + UDP-glucose <-> UDP + Monoglucosyl-1,2 dipalmitoylglycerol  (cytosol)
   Genes: UQT50441.1 or UQT50685.1 or UQT50684.1

127. palmitoyl-UDP-glucosyltransferase (diglucosyl) (rxn10271_c0)
   Monoglucosyl-1,2 dipalmitoylglycerol + UDP-glucose <-> Diglucosyl-1,2 dipalmitoylglycerol + UDP  (cytosol)
   Genes: UQT50441.1 or UQT50685.1 or UQT50684.1

128. isopentadecanoyl-1-acylglycerol-3-phosphate O-acyltransferase (rxn10217_c0), EC 2.3.1.51
   fa3coa + 1-isopentadecanoyl-sn-glycerol 3-phosphate -> 1,2-diisopentadecanoyl-sn-glycerol 3-phosphate + CoA + H+  (cytosol)
   Genes: UQT47668.1

129. isopentadecanoyl-phosphatidate cytidylyltransferase (rxn10223_c0), EC 2.7.7.41
   CTP + 1,2-diisopentadecanoyl-sn-glycerol 3-phosphate -> PPi + H+ + CDP-1,2-diisopentadecanoylglycerol  (cytosol)
   Genes: UQT47712.1

130. isopentadecanoyl-CDPdiacylglycerol:sn-glycerol-3-phosphate 3-phosphatidyltransferase (rxn10262_c0), EC 2.7.8.5
   Glycerol-3-phosphate + CDP-1,2-diisopentadecanoylglycerol <-> Diisopentadecanoylphosphatidylglycerophosphate + CMP  (cytosol)
   Genes: UQT47809.1 or UQT47060.1

131. 3-Hydroxy-2-methylpropanoate:NAD+ oxidoreductase (rxn01480_c0), EC 1.1.1.31
   3-Hydroxyisobutyrate + NAD <-> 3-Oxo-2-methylpropanoate + NADH + H+  (cytosol)
   Genes: UQT50030.1 or UQT49003.1 or UQT50031.1

132. 2-oxoglutarate synthase (rev) (rxn05939_c0), EC 1.2.7.3
   Reducedferredoxin + CO2 + H+ + Succinyl-CoA <-> Oxidizedferredoxin + CoA + 2-Oxoglutarate  (cytosol)
   Genes: UQT48202.1 or UQT48201.1 or UQT48200.1

133. Dihydrolipoamide:NAD+ oxidoreductase (rxn01241_c0), EC 1.8.1.4
   NAD + Dihydrolipoamide <-> Lipoamide + NADH + H+  (cytosol)
   Genes: UQT50288.1 or UQT50289.1

134. isohexadecanoyl-lipoteichoic acid synthesis (n=24), linked, N-acetylglucosamine substituted (rxn10315_c0), EC 2.7.8.-
   Isohexadecanoyllipoteichoic acid (n=24), linked, unsubstituted + 24 UDP-N-acetylglucosamine <-> Isohexadecanoyllipoteichoic acid (n=24), linked, N-acetyl-D-glucosamine + 24 UDP  (cytosol)
   Genes: UQT47421.1

135. murein D,D-endopeptidase (murein4px4px4p) (periplasm) (rxn08898_c0)
   three disacharide linked murein units (tetrapeptide crosslinked tetrapeptide (A2pm->D-ala) & tetrapeptide corsslinked tetrapeptide (A2pm->D-ala)) (middle of chain) + H2O <-> three disacharide linked murein units (tetrapeptide crosslinked tetrapeptide (A2pm->D-ala), one uncrosslinked tetrapaptide) (middle of chain)  (cytosol)
   Genes: UQT50687.1 or UQT47445.1 or UQT47669.1 or UQT46854.1

136. myristoyl-1-acylglycerol-3-phosphate O-acyltransferase (rxn10212_c0), EC 2.3.1.51
   H+ + Myristoyl-CoA + 1-tetradecanoyl-sn-glycerol 3-phosphate -> CoA + 1,2-ditetradecanoyl-sn-glycerol 3-phosphate  (cytosol)
   Genes: UQT47668.1

137. 6-methyl-3-oxo-heptanoyl-ACP:NADP+ oxidoreductase (rxn05414_c0), EC 1.1.1.0
   6-methyl-3-oxo-heptanoyl-ACP + NADPH + H+ <-> 6-methyl-3-hydroxy-heptanoyl-ACP + NADP  (cytosol)
   Genes: UQT49601.1 or UQT48630.1

138. Undecaprenyl-diphospho-N-acetylmuramoyl-(N-acetylglucosamine)- (rxn03409_c0), EC 6.3.1.2
   ATP + NH3 + Undecaprenyl-diphospho-N-acetylmuramoyl--N-acetylglucosamine-L-ala-D-glu-meso-2-6-diaminopimeloyl-D-ala-D-ala -> Undecaprenyl-diphospho-N-acetylmuramoyl-(N-acetylglucosamine)-L-alanyl-D-glutaminyl-meso-2,6-diaminopimeloyl-D-alanyl-D-alanine + ADP + Phosphate + H+  (cytosol)
   Genes: UQT47147.1 or UQT47172.1 or UQT47171.1

139. isopentadecanoyl-UDP-glucosyltransferase (monoglucosyl) (rxn10286_c0)
   1,2-Diisopentadecanoyl-sn-glycerol + UDP-glucose <-> UDP + Monoglucosyl-1,2 diisopentadecanoylglycerol  (cytosol)
   Genes: UQT50441.1 or UQT50685.1 or UQT50684.1

140. isopentadecanoyl-UDP-glucosyltransferase (diglucosyl) (rxn10277_c0)
   Monoglucosyl-1,2 diisopentadecanoylglycerol + UDP-glucose <-> Diglucosyl-1,2 diisopentadecanoylglycerol + UDP  (cytosol)
   Genes: UQT50441.1 or UQT50685.1 or UQT50684.1

141. 8-methyl-3-oxo-decanoyl-ACP:NADP+ oxidoreductase (rxn05368_c0), EC 1.1.1.0
   8-methyl-3-oxo-decanoyl-ACP + NADPH + H+ <-> 8-methyl-3-hydroxy-decanoyl-ACP + NADP  (cytosol)
   Genes: UQT49601.1 or UQT48630.1

142. 4-methyl-3-oxo-hexanoyl-ACP:NADP+ oxidoreductase (rxn05360_c0), EC 1.1.1.0
   4-methyl-3-oxo-hexanoyl-ACP + NADPH + H+ <-> 4-methyl-3-hydroxy-hexanoyl-ACP + NADP  (cytosol)
   Genes: UQT49601.1 or UQT48630.1

143. myristoyl-UDP-glucosyltransferase (monoglucosyl) (rxn10281_c0)
   1,2-Diacyl-sn-glycerol ditetradecanoyl + UDP-glucose <-> UDP + Monoglucosyl-1,2 dimyristoylglycerol  (cytosol)
   Genes: UQT50441.1 or UQT50685.1 or UQT50684.1

144. myristoyl-UDP-glucosyltransferase (diglucosyl) (rxn10272_c0)
   Monoglucosyl-1,2 dimyristoylglycerol + UDP-glucose <-> Diglucosyl-1,2 dimyristoylglycerol + UDP  (cytosol)
   Genes: UQT50441.1 or UQT50685.1 or UQT50684.1

145. myristoyl-lipoteichoic acid synthesis (n=24), linked, N-acetylglucosamine substituted (rxn10308_c0), EC 2.7.8.-
   Myristoyllipoteichoic acid (n=24), linked, unsubstituted + 24 UDP-N-acetylglucosamine <-> Myristoyllipoteichoic acid (n=24), linked, N-acetyl-D-glucosamine + 24 UDP  (cytosol)
   Genes: UQT47421.1

146. Cystathionine L-homocysteine-lyase (deaminating) (rxn00950_c0), EC 4.4.1.8
   Cystathionine + H2O -> NH3 + Pyruvate + Homocysteine  (cytosol)
   Genes: UQT49284.1

147. 10-methyl-3-oxo-dodecanoyl-ACP:NADP+ oxidoreductase (rxn05372_c0), EC 1.1.1.0
   10-methyl-3-oxo-dodecanoyl-ACP + NADPH + H+ <-> 10-methyl-3-hydroxy-dodecanoyl-ACP + NADP  (cytosol)
   Genes: UQT49601.1 or UQT48630.1

148. 12-methyl-3-oxo-tridecanoyl-ACP:NADP+ oxidoreductase (rxn05426_c0), EC 1.1.1.0
   12-methyl-3-oxo-tridecanoyl-ACP + NADPH + H+ <-> 12-methyl-3-hydroxy-tridecanoyl-ACP + NADP  (cytosol)
   Genes: UQT49601.1 or UQT48630.1

149. isotetradecanoyl-lipoteichoic acid synthesis (n=24), linked, N-acetylglucosamine substituted (rxn10312_c0), EC 2.7.8.-
   Isotetradecanoyllipoteichoic acid (n=24), linked, unsubstituted + 24 UDP-N-acetylglucosamine <-> Isotetradecanoyllipoteichoic acid (n=24), linked, N-acetyl-D-glucosamine + 24 UDP  (cytosol)
   Genes: UQT47421.1

150. palmitoyl-1-acylglycerol-3-phosphate O-acyltransferase (rxn10211_c0), EC 2.3.1.51
   Palmitoyl-CoA + 1-hexadecanoyl-sn-glycerol 3-phosphate -> CoA + 1,2-dihexadecanoyl-sn-glycerol 3-phosphate  (cytosol)
   Genes: UQT47668.1

151. Nucleoside triphosphate pyrophosphorylase (dttp) (rxn09014_c0), EC 3.6.1.-
   H2O + TTP -> PPi + 2 H+ + dTMP  (cytosol)
   Genes: UQT49915.1

152. rxn42230_c0, EC 2.5.1.17
   Reduced-Flavoproteins + 2 Cbi(II) + 2 ATP <-> Oxidized-Flavoproteins + 3 H+ + 2 Triphosphate + 2 Adenosyl cobinamide  (cytosol)
   Genes: UQT50582.1 or UQT46658.1 or UQT49027.1 or UQT50702.1 or UQT48770.1 or UQT50582.1 or UQT46658.1 or UQT49027.1 or UQT50702.1

153. rxn04132 (rxn04132_c0)
   5-Hydroxyisourate + H2O -> CO2 + H+ + (R)-Allantoin  (cytosol)

154. rxn04133 (rxn04133_c0)
   H2O + 5-Hydroxyisourate -> Allantoin + CO2 + H+  (cytosol)

155. RXN-13329 (rxn23589_c0)
   NH3 + Glyoxalate -> Iminoglycine + H2O  (cytosol)

156. rxn12008 (rxn12008_c0), EC 2.5.1.-
   Isopentenyldiphosphate + all-trans-Heptaprenyl diphosphate -> Farnesylfarnesylgeraniol + PPi + H+  (cytosol)

157. O-Succinylbenzoyl-CoA 1,4-dihydroxy-2-naphthoate-lyase (rxn02898_c0), EC 4.1.3.36
   Succinylbenzoyl-CoA -> CoA + 1-4-Dihydroxy-2-naphthoate  (cytosol)

158. TECA4S (rxn10197_c0)
   30 UDP-N-acetyl-D-galactosamine + H2O + 30 UDP-glucose -> 30 UDP + 30 H+ + 30 UMP + tcam  (cytosol)

159. fumarate reductase (rxn08528_c0), EC 1.3.99.1
   Fumarate + 2-Demethylmenaquinol 8 -> Succinate + 2-Demethylmenaquinone 8  (cytosol)

160. diacylglycerol kinase (n-C18:0) (rxn08299_c0), EC 2.7.1.107
   ATP + 1,2-Diacyl-sn-glycerol dioctadecanoyl -> ADP + 1,2-dioctadecanoyl-sn-glycerol 3-phosphate  (cytosol)

161. Adenosine 3',5'-bisphosphate 3'-phosphohydrolase (rxn00137_c0), EC 3.1.3.7
   H2O + Adenosine 3-5-bisphosphate -> Phosphate + AMP  (cytosol)

162. trehalose 6-phosphate:phosphate b-D-glucosyltransferase (rxn04020_c0), EC 2.4.1.216
   D-glucose-6-phosphate + beta-D-Glucose 1-phosphate -> Phosphate + Trehalose 6-phosphate  (cytosol)

163. CDP-glycerol:poly(glycerophosphate) glycerophosphotransferase (rxn10192_c0), EC 2.7.8.12
   45 CDPglycerol + N-Acetyl-beta-D-mannosaminyl-1,4-N-acetyl-D- glucosaminyldiphosphoundecaprenol -> 45 CMP + 45 H+ + Prenol-45n teichoic acid  (cytosol)

164. Poly(glycerol-phosphate) alpha-glucosyltransferase (rxn10193_c0), EC 2.4.1.52
   Prenol-45n teichoic acid + 45 UDP-glucose -> 45 UDP + Prenol-45n teichoic acid-glucose substituted  (cytosol)

165. CYSTATHIONASE-RXN (rxn19346_c0)
   H2O + (2R)-2-azaniumyl-4-{[(2R)-2-azaniumyl-2-carboxylatoethyl]sulfanyl}butanoate -> L-Cysteine + L-Homoserine  (cytosol)